Carotenoid biosynthesis - Winogradskyella sp. J14-2
KEGG pathway wij00906
Organism: Winogradskyella sp. J14-2 (Prokaryotes > Bacteria > Bacteroidota > Winogradskyella)
The steps and any description are KEGG's general ones. This genome's genes are matched to them by orthology.
Class: Metabolism > Metabolism of terpenoids and polyketides

Lycopene biosynthesis, geranylgeranyl-PP => lycopene (module M00097, complete in this genome)
(1) Geranylgeranyl diphosphate => Prephytoene diphosphate. 2 Geranylgeranyl diphosphate <=> Diphosphate + Prephytoene diphosphate (R02065, EC 2.5.1.32). Catalysed by 15-cis-phytoene synthase: BWZ20_04005.
(2) Prephytoene diphosphate => 15-cis-Phytoene. Prephytoene diphosphate <=> Diphosphate + 15-cis-Phytoene (R04218, EC 2.5.1.32). Catalysed by 15-cis-phytoene synthase: BWZ20_04005.
(3) 15-cis-Phytoene => 15,9'-dicis-Phytofluene. Reaction R09653. No gene is listed for this step.
(4) 15,9'-dicis-Phytofluene => 9,15,9'-tricis-zeta-Carotene. Reaction R09654. No gene is listed for this step.
(5) 9,15,9'-tricis-zeta-Carotene => 9,9'-dicis-zeta-Carotene. Reaction R09655. No gene is listed for this step.
(6) 9,9'-dicis-zeta-Carotene => 7,9,9'-tricis-Neurosporene. Reaction R09656. No gene is listed for this step.
(7) 7,9,9'-tricis-Neurosporene => 7,9,7',9'-tetracis-Lycopene. Reaction R09658. No gene is listed for this step.
(8) 7,9,7',9'-tetracis-Lycopene => Lycopene. Reaction R07512. No gene is listed for this step.
(9) From the product of step 2: 15-cis-Phytoene => all-trans-Phytofluene. 15-cis-Phytoene + Acceptor <=> all-trans-Phytofluene + Reduced acceptor (R09692, EC 1.3.99.28, 1.3.99.29, 1.3.99.31). Catalysed by phytoene desaturase: BWZ20_04000.
(10) all-trans-Phytofluene => all-trans-zeta-Carotene. all-trans-Phytofluene + Acceptor <=> all-trans-zeta-Carotene + Reduced acceptor (R04787, EC 1.3.99.28, 1.3.99.29, 1.3.99.31). Catalysed by phytoene desaturase: BWZ20_04000.
(11) all-trans-zeta-Carotene => all-trans-Neurosporene. all-trans-zeta-Carotene + Reduced acceptor + Oxygen <=> all-trans-Neurosporene + 2 H2O + Acceptor (R04798, EC 1.3.99.26, 1.3.99.28, 1.3.99.31). Catalysed by phytoene desaturase: BWZ20_04000.
(12) all-trans-Neurosporene => Lycopene. all-trans-Neurosporene + Reduced acceptor + Oxygen <=> Lycopene + Acceptor + 2 H2O (R04800, EC 1.3.99.26, 1.3.99.31). Catalysed by phytoene desaturase: BWZ20_04000.

Zeaxanthin biosynthesis, lycopene => beta-carotene => zeaxanthin (module M01045, complete in this genome)
(1) Lycopene <=> gamma-Carotene (R05341, EC 5.5.1.19). Catalysed by lycopene beta-cyclase: BWZ20_04060.
(2) gamma-Carotene <=> beta-Carotene (R03824, EC 5.5.1.19). Catalysed by lycopene beta-cyclase: BWZ20_04060.
(3) beta-Carotene => beta-Cryptoxanthin. beta-Carotene + 2 Reduced ferredoxin + H+ + Oxygen <=> beta-Cryptoxanthin + 2 Oxidized ferredoxin + H2O (R07558, EC 1.14.15.24). Catalysed by beta-carotene 3-hydroxylase: BWZ20_04010.
(4) beta-Cryptoxanthin => Zeaxanthin. beta-Cryptoxanthin + 2 Reduced ferredoxin + H+ + Oxygen <=> Zeaxanthin + 2 Oxidized ferredoxin + H2O (R07559, EC 1.14.15.24). Catalysed by beta-carotene 3-hydroxylase: BWZ20_04010.

Lutein biosynthesis, plants, lycopene => lutein (module M01040, partly present)
(1) Lycopene => delta-Carotene. Reaction R06963. No gene is listed for this step.
(2) delta-Carotene <=> alpha-Carotene (R06962, EC 5.5.1.19). Catalysed by lycopene beta-cyclase: BWZ20_04060.
(3) alpha-Carotene => Zeinoxanthin. alpha-Carotene + 2 Reduced ferredoxin + H+ + Oxygen <=> Zeinoxanthin + 2 Oxidized ferredoxin + H2O (R07530, EC 1.14.15.24). Catalysed by beta-carotene 3-hydroxylase: BWZ20_04010.
(4) Zeinoxanthin => Lutein. Reaction R07531. No gene is listed for this step.

Further reactions
Canthaxanthin => Phoenicoxanthin. Canthaxanthin + 2 Reduced ferredoxin + H+ + Oxygen <=> Phoenicoxanthin + 2 Oxidized ferredoxin + H2O (R07568, EC 1.14.15.24). Catalysed by beta-carotene 3-hydroxylase: BWZ20_04010.
Phoenicoxanthin => Astaxanthin. Phoenicoxanthin + 2 Reduced ferredoxin + H+ + Oxygen <=> Astaxanthin + 2 Oxidized ferredoxin + H2O (R07572, EC 1.14.15.24). Catalysed by beta-carotene 3-hydroxylase: BWZ20_04010.
Prephytoene diphosphate => 15-cis-Phytoene. Prephytoene diphosphate <=> all-trans-Phytoene + Diphosphate (R07270, EC 2.5.1.32). Catalysed by 15-cis-phytoene synthase: BWZ20_04005.
all-trans-Neurosporene <=> beta-Zeacarotene (R04801, EC 5.5.1.19). Catalysed by lycopene beta-cyclase: BWZ20_04060.
beta-Zeacarotene <=> 7,8-Dihydro-beta-carotene (R07856, EC 5.5.1.19). Catalysed by lycopene beta-cyclase: BWZ20_04060.
alpha-Cryptoxanthin => Lutein. alpha-Cryptoxanthin + 2 Reduced ferredoxin + H+ + Oxygen <=> Lutein + 2 Oxidized ferredoxin + H2O (R07851, EC 1.14.15.24). Catalysed by beta-carotene 3-hydroxylase: BWZ20_04010.
Echinenone => 3'-Hydroxyechinenone. Echinenone + 2 Reduced ferredoxin + H+ + Oxygen <=> 3'-Hydroxyechinenone + 2 Oxidized ferredoxin + H2O (R07561, EC 1.14.15.24). Catalysed by beta-carotene 3-hydroxylase: BWZ20_04010.
3'-Hydroxyechinenone => Adonixanthin. 3'-Hydroxyechinenone + 2 Reduced ferredoxin + H+ + Oxygen <=> Adonixanthin + 2 Oxidized ferredoxin + H2O (R07569, EC 1.14.15.24). Catalysed by beta-carotene 3-hydroxylase: BWZ20_04010.
Echinenone => 3-Hydroxyechinenone. Echinenone + 2 Reduced ferredoxin + H+ + Oxygen <=> 3-Hydroxyechinenone + 2 Oxidized ferredoxin + H2O (R07562, EC 1.14.15.24). Catalysed by beta-carotene 3-hydroxylase: BWZ20_04010.
3-Hydroxyechinenone => Adonixanthin. 3-Hydroxyechinenone + 2 Reduced ferredoxin + H+ + Oxygen <=> Adonixanthin + 2 Oxidized ferredoxin + H2O (R07570, EC 1.14.15.24). Catalysed by beta-carotene 3-hydroxylase: BWZ20_04010.

Modules complete in this genome
Lycopene biosynthesis, geranylgeranyl-PP => lycopene (M00097)
Zeaxanthin biosynthesis, lycopene => beta-carotene => zeaxanthin (M01045)
